One subsystem of AGORA2 Escherichia coli B354, a genome-scale metabolic model of Escherichia coli B354, version 2.01: 20 reactions and 16 genes.

1. 1-deoxy-D-xylulose 5-phosphate synthase, EC 4.1.3.37
   Glyceraldehyde 3-phosphate + H+ + Pyruvate -> CO2 + 1-deoxy-D-xylulose 5-phosphate  (cytosol)
   Genes: 550677.3.853.peg

2. 1-deoxy-D-xylulose reductoisomerase, reversible, EC 1.1.1.267
   1-deoxy-D-xylulose 5-phosphate + H+ + NADPH <-> 2-C-methyl-D-erythritol 4-phosphate + NADP+  (cytosol)
   Genes: ECEG_RS19305 or WP_000811932.1

3. 2-C-methyl-D-erythritol 4-phosphate cytidylyltransferase, EC 2.7.7.60
   2-C-methyl-D-erythritol 4-phosphate + CTP + H+ -> 4-(cytidine 5-diphospho)-2-C-methyl-D-erythritol + Diphosphate  (cytosol)
   Genes: ECEG_RS06285 or WP_000246131.1

4. 4-(cytidine 5-diphospho)-2-C-methyl-D-erythritol kinase, EC 2.7.1.148
   4-(cytidine 5-diphospho)-2-C-methyl-D-erythritol + ATP -> 2-phospho-4-(cytidine 5-diphospho)-2-C-methyl-D-erythritol + ADP + H+  (cytosol)
   Genes: ECEG_RS14210

5. 2-C-methyl-D-erythritol 2,4-cyclodiphosphate synthase, EC 4.6.1.12
   2-phospho-4-(cytidine 5-diphospho)-2-C-methyl-D-erythritol -> 2-C-methyl-D-erythritol 2,4-cyclodiphosphate + CMP  (cytosol)
   Genes: ECEG_RS06290 or WP_001219242.1

6. 2C-methyl-D-erythritol 2,4 cyclodiphosphate dehydratase, EC 1.17.7.1
   2-C-methyl-D-erythritol 2,4-cyclodiphosphate + NADH -> 1-hydroxy-2-methyl-2-(E)-butenyl 4-diphosphate + H2O + NAD+  (cytosol)
   Genes: ECEG_RS07815

7. 1-hydroxy-2-methyl-2-(E)-butenyl 4-diphosphate reductase (dmpp), EC 1.17.1.2
   1-hydroxy-2-methyl-2-(E)-butenyl 4-diphosphate + H+ + NADH -> Dimethylallyl diphosphate + H2O + NAD+  (cytosol)
   Genes: WP_001166395.1 or ECEG_RS20005

8. Dimethylallyl-diphosphate:aspulvinone-E dimethylallyltransferase
   Aspulvinone E + 2 Dimethylallyl diphosphate <-> Aspulvinone H + 2 Diphosphate  (cytosol)
   Genes: ECEG_RS21705

9. 4-hydroxy-3-methylbut-2-enyl diphosphate reductase (NADP), reversible, EC 1.17.1.2
   1-hydroxy-2-methyl-2-(E)-butenyl 4-diphosphate + H+ + NADPH <-> Dimethylallyl diphosphate + H2O + NADP+  (cytosol)
   Genes: ECEG_RS20005 or WP_001166395.1

10. dimethylallyl-diphosphate:leachianone-G 2-dimethylallyltransferase
   Dimethylallyl diphosphate + Leachianone G <-> Diphosphate + Sophoraflavanone G  (cytosol)
   Genes: ECEG_RS21095

11. dimethylallyl-diphosphate:naringenin 8-dimethylallyltransferase
   Dimethylallyl diphosphate + Naringenin <-> Flavaprenin + Diphosphate  (cytosol)
   Genes: ECEG_RS00385

12. 1-hydroxy-2-methyl-2-(E)-butenyl 4-diphosphate reductase (ipdp), EC 1.17.1.2
   1-hydroxy-2-methyl-2-(E)-butenyl 4-diphosphate + H+ + NADH -> H2O + Isopentenyl diphosphate + NAD+  (cytosol)
   Genes: ECEG_RS20005 or WP_001166395.1

13. geranylgeranyltranstransferase, EC 2.5.1.81
   2-trans,6-trans,10-trans-geranylgeranyl diphosphate(3-) + Isopentenyl diphosphate -> all-trans-Pentaprenyl diphosphate + Diphosphate  (cytosol)
   Genes: ECEG_RS0123520

14. trans-pentaprenyltranstransferase, EC 2.5.1.90
   Isopentenyl diphosphate + all-trans-Pentaprenyl diphosphate -> all-trans-Hexaprenyl diphosphate + Diphosphate  (cytosol)
   Genes: ECEG_RS0123520

15. trans-hexaprenyltranstransferase, EC 2.5.1.30
   all-trans-Hexaprenyl diphosphate + Isopentenyl diphosphate -> all-trans-Heptaprenyl diphosphate + Diphosphate  (cytosol)
   Genes: ECEG_RS0123520

16. all-trans-Heptaprenyltransferase, EC 2.5.1.90
   all-trans-Heptaprenyl diphosphate + Isopentenyl diphosphate -> all-trans-Octaprenyl diphosphate + Diphosphate  (cytosol)
   Genes: ECEG_RS0123520

17. prenyl transferase, EC 2.5.1.30
   Farnesyl diphosphate + 4 Isopentenyl diphosphate -> all-trans-Heptaprenyl diphosphate + 4 Diphosphate  (cytosol)

18. isopentenyl-diphosphateNAD(P)+ oxidoreductase, EC 1.17.1.2
   1-hydroxy-2-methyl-2-(E)-butenyl 4-diphosphate + H+ + NADPH -> H2O + Isopentenyl diphosphate + NADP+  (cytosol)
   Genes: ECEG_RS20005 or WP_001166395.1

19. S-prenyl-L-cysteine:oxygen oxidoreductase
   H2O + O2 + Prenyl-L-cysteine -> L-cysteine + Hydrogen peroxide + Prenal  (cytosol)
   Genes: WP_001308306.1

20. solanesyl-diphosphate:4-hydroxybenzoate nonaprenyltransferase
   4-hydroxybenzoate + all-trans-Nonaprenyl diphosphate; solanesyl diphosphate <-> Nonaprenyl-4-hydroxybenzoate + Diphosphate  (cytosol)
   Genes: ECEG_RS21705

Genes: ECEG_RS14210, ECEG_RS21705, WP_001166395.1, ECEG_RS20005, ECEG_RS19305, WP_000811932.1, 550677.3.853.peg, ECEG_RS0123520, ECEG_RS21095, ECEG_RS07815, ECEG_RS06290, WP_001219242.1, ECEG_RS06285, WP_000246131.1, ECEG_RS00385, WP_001308306.1

Subsystem: Terpenoid backbone biosynthesis